One subsystem of KBase model GCF_000195995.1, a genome-scale metabolic model of Salmonella enterica subsp. enterica serovar Typhi str. CT18: 15 reactions and 15 genes.
The model file names no subsystems; reactions are grouped by the subsystem or pathway that their identifiers have in BiGG, VMH, KEGG or MetaCyc, so a group may be only a fragment of its pathway.

1. CDPglucose 4,6-hydro-lyase, EC 4.2.1.45
   CDP-glucose -> H2O + CDP-4-dehydro-6-deoxy-D-glucose  (cytosol)
   Genes: STY2301

2. N-Acetylneuraminate pyruvate-lyase (N-acetyl-D-mannosamine-forming), EC 2.7.1.59, 4.1.3.3, 4.2.1.66
   Neu5Ac <-> Pyruvate + N-Acetyl-D-mannosamine  (cytosol)
   Genes: STY3520

3. ATP:N-acyl-D-mannosamine 6-phosphotransferase, EC 2.7.1.60
   ATP + N-Acetyl-D-mannosamine <-> ADP + H+ + N-Acetylmannosamine 6-phosphate  (cytosol)
   Genes: STY3516

4. N-Acetyl-D-glucosamine 6-phosphate 2-epimerase, EC 5.1.3.9
   N-Acetyl-D-glucosamine 6-phosphate <-> N-Acetylmannosamine 6-phosphate  (cytosol)
   Genes: STY1166

5. N-Acetyl-D-glucosamine-6-phosphate amidohydrolase, EC 3.5.1.25
   H2O + N-Acetyl-D-glucosamine 6-phosphate <-> Acetate + D-Glucosamine phosphate  (cytosol)
   Genes: STY0721

6. D-glucosamine-6-phosphate aminohydrolase (ketol isomerizing), EC 3.5.99.6
   H2O + D-Glucosamine phosphate -> NH3 + D-fructose-6-phosphate  (cytosol)
   Genes: STY0722

7. D-Glucosamine 1-phosphate 1,6-phosphomutase, EC 5.4.2.10
   D-Glucosamine1-phosphate <-> D-Glucosamine phosphate  (cytosol)
   Genes: STY3472

8. UDP-N-acetylmuramate:NADP+ oxidoreductase, EC 1.1.1.158, 1.3.1.98
   NADP + UDP-MurNAc <-> NADPH + H+ + UDP-N-acetylglucosamine enolpyruvate  (cytosol)
   Genes: STY3742

9. Phosphoenolpyruvate:UDP-N-acetyl-D-glucosamine 1-carboxyvinyl-transferase, EC 2.5.1.7
   UDP-N-acetylglucosamine + Phosphoenolpyruvate <-> Phosphate + UDP-N-acetylglucosamine enolpyruvate  (cytosol)
   Genes: STY3486

10. Acetyl-CoA:D-glucosamine-1-phosphate N-acetyltransferase, EC 2.3.1.157
   Acetyl-CoA + D-Glucosamine1-phosphate -> CoA + H+ + N-Acetyl-D-glucosamine1-phosphate  (cytosol)
   Genes: STY3916

11. UTP:N-acetyl-alpha-D-glucosamine-1-phosphate uridylyltransferase, EC 2.7.7.23
   UTP + N-Acetyl-D-glucosamine1-phosphate <-> PPi + UDP-N-acetylglucosamine  (cytosol)
   Genes: STY3916

12. UDP-N-acetyl-D-glucosamine 2-epimerase, EC 3.2.1.183, 5.1.3.14
   H2O + UDP-N-acetylglucosamine -> UDP + N-Acetyl-D-mannosamine  (cytosol)
   Genes: STY3635

13. UDP-N-acetyl-D-glucosamine 4-epimerase, EC 5.1.3.2, 5.1.3.7
   UDP-N-acetylglucosamine <-> UDP-N-acetyl-D-galactosamine  (cytosol)
   Genes: STY0809 or (STY2299 and STY4660 and STY0809)

14. UDP-N-acetyl-D-glucosamine 2-epimerase, EC 5.1.3.14
   UDP-N-acetylglucosamine <-> UDP-N-acetyl-D-mannosamine  (cytosol)
   Genes: STY3635

15. UDP-N-acetyl-D-mannosamine:NAD+ 1-oxidoreductase, EC 1.1.1.-, 1.1.1.336
   H2O + 2 NAD + UDP-N-acetyl-D-mannosamine <-> 2 NADH + 3 H+ + UDP-N-acetyl-D-mannosaminouronate  (cytosol)
   Genes: STY3634

Subsystem: Amino sugar and nucleotide sugar metabolism